AGORA2 Escherichia coli P0298942 7, a genome-scale metabolic model of Escherichia coli P0298942 7: subsystems with one or two reactions

Carbon fixation pathways in prokaryotes
- 3-hydroxypropanoyl-CoA(4-) ⇌ H2O + acryloyl-CoA(4-) in the cytosol. 3-Hydroxypropionyl-CoA hydro-lyase, encoded by ECP02989427_RS20630 or ECP02989427_RS12335.

Benzoate degradation
- CoA + 3-Oxoadipyl-CoA → Acetyl-CoA + Succinyl-CoA in the cytosol. 3-oxoadipyl-CoA thiolase (EC 2.3.1.174), no gene assigned.

Aminobenzoate degradation
- 4-nitrophenyl phosphate(2-) + H2O → H+ + phosphate + 4-Hydroxynitrobenzene, p-Nitrophenol in the cytosol. 4-Nitrophenyl phosphate phosphohydrolase (EC 3.1.3.1, 3.1.3.2, 3.1.3.41), encoded by ECP02989427_RS01910.
- Benzamide + H2O → benzoate + Ammonium in the cytosol. Acylamide aminohydrolase (EC 3.5.1.4), encoded by ECP02989427_RS01180.

Beta-alanine metabolism
- 4-Aminobutanal + H2O + NAD+ → 4-Aminobutanoate + 2 H+ + NADH in the cytosol. Aminobutyraldehyde Dehydrogenase (EC 1.2.1.-, 1.2.1.19, 1.2.1.3), encoded by ECP02989427_RS08005.
- L-aspartate + H+ → beta-alanine + CO2 in the cytosol. Aspartate 1-Decarboxylase (EC 4.1.1.11, 4.1.1.15), encoded by 1116144.3.123.peg.

Transport, extracellular
- Benzamide [extracellular space] ⇌ Benzamide [periplasm]. Benzamide diffusion extracellular to periplasm, no gene assigned.

Biosynthesis of siderophore group nonribosomal peptides
- H2O + Isochorismate → 2,3-Dihydro-2,3-dihydroxybenzoate + Pyruvate in the cytosol. isochorismatase (EC 3.3.2.1), encoded by ECP02989427_RS03040.
- 2,3-Dihydro-2,3-dihydroxybenzoate + NAD+ ⇌ 2,3-Dihydroxybenzoate + H+ + NADH in the cytosol. 2,3-dihydro-2,3-dihydroxybenzoate dehydrogenase (EC 1.3.1.28), encoded by ECP02989427_RS03045.

Nucleotide sugar metabolism
- dTTP + D-Glucose 1-phosphate + H+ → dTDP-glucose(2-) + Diphosphate in the cytosol. Glucose-1-Phosphate Thymidylyltransferase (EC 2.7.7.24), encoded by ECP02989427_RS20335 or ECP02989427_RS11075 or ECP02989427_RS01755.
- dTDP-glucose(2-) → dTDP-4-dehydro-6-deoxy-alpha-D-glucose(2-) + H2O in the cytosol. DTDPglucose 4, 6-Dehydratase (EC 4.2.1.46), encoded by ECP02989427_RS20330 or ECP02989427_RS11085.

Heparan sulfate degradation
- H2O + Lactulose → D-Fructose + D-Galactose in the cytosol. B-galactosidase (Lactulose), encoded by 1116144.3.340_12.peg.

tRNA Charging
- L-Glutamyl-tRNA(Glu) + H+ + NADPH → L-Glutamate 1-semialdehyde + NADP+ + tRNA (Glu) in the cytosol. glutamyl-tRNA reductase (EC 1.2.1.70), encoded by ECP02989427_RS06750.
- ATP + L-glutamate + tRNA (Glu) → AMP + L-Glutamyl-tRNA(Glu) + Diphosphate in the cytosol. Glutamyl-tRNA synthetase (EC 6.1.1.17), encoded by ECP02989427_RS12570.

Miscellaneous
- CO2 + H2O ⇌ H+ + Bicarbonate in the cytosol. Carboxylic Acid Dissociation (EC 4.2.1.1), encoded by ECP02989427_RS01655 or ECP02989427_RS00580.

Squalene and cholesterol synthesis
- Isopentenyl diphosphate ⇌ Dimethylallyl diphosphate in the cytosol. Isopentenyl-Diphosphate D-Isomerase (EC 5.3.3.2), encoded by ECP02989427_RS15315.

Oxidative phosphorylation
- H2O + Diphosphate → H+ + 2 phosphate in the cytosol. Inorganic Diphosphatase (EC 3.6.1.1), encoded by ECP02989427_RS22705.

Selenoamino acid metabolism
- ATP + H2O + Selenide → AMP + phosphate + Selenophosphate in the cytosol. Selenophosphate Synthase (EC 2.7.9.3), encoded by ECP02989427_RS09550.

Naphthalene degradation
- Naphthyl-2-methyl-succinic acid + Succinyl-CoA ⇌ Naphthyl-2-methyl-succinyl-CoA + Succinate in the cytosol. Acetyl-CoA:acetoacetyl-CoA transferase, alpha subunit (EC 2.8.3.8) (EC 2.8.3.-), encoded by (ECP02989427_RS12025 or ECP02989427_RS09185) and (ECP02989427_RS12030 or ECP02989427_RS09185).